One subsystem of Path2Models BMID000000141601, a genome-scale metabolic model of Fluviicola taffensis (strain DSM 16823 / RW262 / RW262): 1 reaction and 2 genes.
The model assigns no subsystems; reactions are grouped by the KEGG pathway of their KEGG reaction, so a group may be only a fragment of its pathway. Arrows are two-way because the pipeline did not curate directions.

1. chorismate hydroxymutase, EC 5.4.4.2, 5.4.99.6
   chorismate(2-) <=> isochorismate(2-)  (intracellular)
   Genes: Fluta_0278 or MetaCyc_GHMH_282_MONOMER

Subsystem: Biosynthesis of siderophore group nonribosomal peptides